AGORA2 Blautia torques ERR1204060: Aminosugar metabolism
Organism: Blautia torques ERR1204060
12 reactions and 14 genes.

reaction | equation | compartment | EC | gene rule | PMID
AGDC: N-Acetylglucosamine-6-Phosphate Deacetylase | N-acetyl-D-glucosamine 6-phosphate(2-) + H2O -> Acetate + D-Glucosamine 6-phosphate | cytosol | 3.5.1.25 | ERR1204060.contigs.RAST.CDS.2208 | -
G6PDA: Glucosamine-6-Phosphate Deaminase | D-Glucosamine 6-phosphate + H2O -> D-Fructose 6-phosphate + Ammonium | cytosol | 3.5.99.6 | ERR1204060.contigs.RAST.CDS.1356 | -
GF6PTA: Glutamine-Fructose-6-Phosphate Transaminase | D-Fructose 6-phosphate + L-glutamine -> D-Glucosamine 6-phosphate + L-glutamate | cytosol | 2.6.1.16 | ERR1204060.contigs.RAST.CDS.279 | -
AHEXASE3: Hexosaminidase | N,N-diacetylchitobiose + H2O <-> 2 N-acetyl-D-glucosamine | cytosol | 3.2.1.52 | ERR1204060.contigs.RAST.CDS.240 or ERR1204060.contigs.RAST.CDS.1513 or ERR1204060.contigs.RAST.CDS.718 or ERR1204060.contigs.RAST.CDS.2055 | -
ACGAM2E: N-Acetylglucosamine 2-Epimerase | N-acetyl-D-glucosamine <-> N-acetyl-D-mannosamine | cytosol | 5.1.3.8 | ERR1204060.contigs.RAST.CDS.1975 | -
UAG2EMA: UDP-N-acetyl-D-glucosamine 2-epimerase (Hydrolysis) | H2O + UDP-N-acetyl-alpha-D-glucosamine(2-) <-> N-acetyl-D-mannosamine + H+ + UDP | cytosol | 3.2.1.183, 5.1.3.14, 5.1.3.7 | ERR1204060.contigs.RAST.CDS.1158 | -
UAGDP: UDP-N-Acetylglucosamine Diphosphorylase | N-Acetyl-D-glucosamine 1-phosphate + H+ + UTP -> Diphosphate + UDP-N-acetyl-alpha-D-glucosamine(2-) | cytosol | 2.7.7.23 | unknown gene and ERR1204060.contigs.RAST.CDS.2620 | -
UAG2E: UDP-N-acetylglucosamine 2-epimerase | UDP-N-acetyl-alpha-D-glucosamine(2-) <-> UDP-N-acetyl-D-mannosamine | cytosol | 5.1.3.14 | ERR1204060.contigs.RAST.CDS.1158 | -
UACMAMAT: beta-1,4-N-acetylmannosaminyltransferase | UDP-N-acetyl-D-mannosamine + Undecaprenyl diphospho N-acetyl-glucosamine <-> N-Acetyl-beta-D-mannosaminyl-1,4-N-acetyl-D- glucosaminyldiphosphoundecaprenol + H+ + UDP | cytosol | 2.4.1.187 | ERR1204060.contigs.RAST.CDS.1152 | -
UAG4E: UDP-N-Acetylglucosamine 4-Epimerase | UDP-N-acetyl-alpha-D-glucosamine(2-) <-> UDP-N-acetyl-D-galactosamine(2-) | cytosol | 5.1.3.7 | ERR1204060.contigs.RAST.CDS.2594 | -
UAGCVT_r: UDP-N-acetylglucosamine 1-carboxyvinyltransferase (EC 2.5.1.7) | Phosphoenolpyruvate + UDP-N-acetyl-alpha-D-glucosamine(2-) <-> phosphate + UDP-N-acetyl-3-O-(1-carboxyvinyl)-D-glucosamine | cytosol | 2.5.1.7 | ERR1204060.contigs.RAST.CDS.1841 | -
UDPGALM: UDPgalactopyranose mutase | UDP-D-galactose(2-) -> UDP-D-galacto-1,4-furanose | cytosol | 5.4.99.9 | ERR1204060.contigs.RAST.CDS.1543 | -

Genes: ERR1204060.contigs.RAST.CDS.1975, ERR1204060.contigs.RAST.CDS.2208, ERR1204060.contigs.RAST.CDS.240, ERR1204060.contigs.RAST.CDS.1513, ERR1204060.contigs.RAST.CDS.718, ERR1204060.contigs.RAST.CDS.2055, ERR1204060.contigs.RAST.CDS.1356, ERR1204060.contigs.RAST.CDS.279, ERR1204060.contigs.RAST.CDS.1152, ERR1204060.contigs.RAST.CDS.1158, ERR1204060.contigs.RAST.CDS.2594, ERR1204060.contigs.RAST.CDS.1841, ERR1204060.contigs.RAST.CDS.2620, ERR1204060.contigs.RAST.CDS.1543